sve_target_model_sco_complete (kaist-sbml/gem): Tryptophan metabolism
Organism: an organism or community that the file does not name
11 reactions and 14 genes.

1. 5-Hydroxy-L-tryptophan decarboxy-lyase (R02701)
   H+ + 5-hydroxy-L-tryptophan zwitterion ⇌ CO2 + serotonin  (cytoplasm)
   Genes: SVEN_RS03080

2. L-tryptophan:oxygen 2-oxidoreductase (decarboxylating) (R00679)
   L-Tryptophan + O2 ⇌ CO2 + H2O + indole-3-acetamide  (cytoplasm)
   Genes: SVEN_RS05105

3. Indole-3-acetamide amidohydrolase (R03096)
   indole-3-acetamide + H2O ⇌ (indol-3-yl)acetate + Ammonium  (cytoplasm)
   Genes: SVEN_RS28565

4. Indole-3-acetaldehyde:NAD+ oxidoreductase (R02678)
   indole-3-acetaldehyde + Nicotinamide adenine dinucleotide + H2O ⇌ 2 H+ + (indol-3-yl)acetate + Nicotinamide adenine dinucleotide - reduced  (cytoplasm)
   Genes: SVEN_RS17835

5. N-Formylanthranilate amidohydrolase (R00988)
   N-Formylanthranilate + H2O ⇌ Formate + H+ + Anthranilate  (cytoplasm)
   Genes: SVEN_RS21005

6. N-Formyl-L-kynurenine amidohydrolase (R01959)
   Formate + L-Kynurenine + H+ ⇌ L-Formylkynurenine + H2O  (cytoplasm)
   Genes: SVEN_RS21005

7. Aryl-formylamine amidohydrolase (R04911)
   H2O + 5-hydroxy-N-formylkynurenine ⇌ H+ + 5-hydroxy-L-kynurenine + Formate  (cytoplasm)
   Genes: SVEN_RS21005

8. 5-Hydroxykynurenamine decarboxy-lyase (R04909)
   5-hydroxy-L-kynurenine + H+ ⇌ 5-hydroxykynurenamine + CO2  (cytoplasm)
   Genes: SVEN_RS03080

9. L-Tryptophan decarboxy-lyase (R00685)
   H+ + L-Tryptophan ⇌ tryptaminium + CO2  (cytoplasm)
   Genes: SVEN_RS03080

10. 2-Amino-3-carboxymuconate semialdehyde carboxy-lyase (R04323)
   H+ + aminocarboxymuconate semialdehyde ⇌ CO2 + 2-aminomuconic 6-semialdehyde  (cytoplasm)
   Genes: SVEN_RS15310 or SVEN_RS18650 or SVEN_RS00290 or SVEN_RS31600 or SVEN_RS14705 or SVEN_RS20985 or SVEN_RS07205 or SVEN_RS07200 or SVEN_RS07660

11. 5-Hydroxyindoleacetaldehyde:NAD+ oxidoreductase (R04903)
   (5-hydroxyindol-3-yl)acetate + 2 H+ + Nicotinamide adenine dinucleotide - reduced ⇌ Nicotinamide adenine dinucleotide + (5-hydroxyindol-3-yl)acetaldehyde + H2O  (cytoplasm)
   Genes: SVEN_RS17835